Folate biosynthesis in Yarrowia lipolytica CLIB122
Subsystem of paralleltestYl (jdtibochab/sensitivityAnalysis), a genome-scale metabolic model of Yarrowia lipolytica CLIB122. It holds 13 reactions and 9 genes.

reaction | equation | compartment | EC | gene rule | PMID
66: 4-amino-4-deoxychorismate synthase | Chorismate + L-Glutamine -> L-Glutamate + 4-amino-4-deoxychorismate | cytosol | - | YALI0A05379g | -
67: 4-aminobenzoate synthase | 4-amino-4-deoxychorismate -> Pyruvate + H+ + 4-Aminobenzoate | cytosol | - | YALI0D16269g | -
346: dihydrofolate synthase | L-Glutamate + ATP + Dihydropteroate -> H+ + Phosphate + ADP + 7,8-Dihydrofolate | cytosol | - | YALI0A10032g or YALI0E24497g | -
344: dihydrofolate reductase | H+ + NADPH + 7,8-Dihydrofolate -> NADP+ + 5,6,7,8-Tetrahydrofolate | cytosol | - | YALI0C12771g | -
1031: tetrahydrofolate:L-glutamate gamma-ligase (ADP-forming) | L-Glutamate + ATP + 5,6,7,8-Tetrahydrofolate <-> H+ + Phosphate + ADP + Tetrahydrofolyl Glu 2 | cytosol | - | YALI0A10032g or YALI0E24497g | -
345: dihydrofolate reductase | H+ + NADPH + 7,8-Dihydrofolate -> 5,6,7,8-Tetrahydrofolate + NADP+ | mitochondrion | - | YALI0C12771g | -
347: dihydroneopterin aldolase | Dihydroneopterin -> 6-hydroxymethyl dihydropterin + Glycolaldehyde | mitochondrion | - | YALI0A02541g | -
17: 2-amino-4-hydroxy-6-hydroxymethyldihydropteridine diphosphokinase | 6-hydroxymethyl dihydropterin + ATP -> H+ + 6-hydroxymethyl-dihydropterin pyrophosphate + AMP | mitochondrion | - | YALI0A02541g | -
351: dihydropteroate synthase | 6-hydroxymethyl-dihydropterin pyrophosphate + 4-Aminobenzoate -> Diphosphate + Dihydropteroate | mitochondrion | - | YALI0A02541g | -
350: dihydropteroate synthase | 6-hydroxymethyl dihydropterin + 4-Aminobenzoate -> H2O + Dihydropteroate | mitochondrion | - | YALI0A02541g | -
348: dihydroneopterin monophosphate dephosphorylase | H2O + Dihydroneopterin monophosphate -> Phosphate + Dihydroneopterin | cytosol | - | YALI0E33495g | -
524: GTP cyclohydrolase I | H2O + GTP -> H+ + Formate + 2-Amino-4-hydroxy-6-(erythro-1,2,3-trihydroxypropyl)dihydropteridine triphosphate | cytosol | - | YALI0A10310g | -
188: alkaline phosphatase (dihydroneopterin) | 3 H2O + 2-Amino-4-hydroxy-6-(erythro-1,2,3-trihydroxypropyl)dihydropteridine triphosphate -> 2 H+ + 3 Phosphate + Dihydroneopterin | cytosol | - | YALI0F16709g | -